One subsystem of 1262767.0 (lanl/friendlyNets), a genome-scale metabolic model of Catenibacterium sp. CAG:290: 3 reactions.
The model file names no subsystems; reactions are grouped by the subsystem or pathway that their identifiers have in BiGG, VMH, KEGG or MetaCyc, so a group may be only a fragment of its pathway.

reaction | equation | compartment | EC | gene rule | PMID
RXN-9277 | NADPH + O2 + H+ + 3-Octaprenyl-4-hydroxybenzoate → 3,4-dihydroxy-5-all-trans-octaprenylbenzoate + H2O + NADP | cytosol | 1.14.13.- | - | -
3-octaprenyl-4,5-dihydroxybenzoate methyltransferase | S-Adenosyl-L-methionine + 3,4-dihydroxy-5-all-trans-octaprenylbenzoate → S-Adenosyl-homocysteine + H+ + 3-(3,7,11,15,19,23-octamethyltetracosa-2,6,10,14,18,22-hexaenyl) -4-hydroxy-5-methoxy-benzoic acid | cytosol | 2.1.1.114 | - | -
RXN-9283 | 3-(3,7,11,15,19,23-octamethyltetracosa-2,6,10,14,18,22-hexaenyl) -4-hydroxy-5-methoxy-benzoic acid + H+ → CO2 + 2-Octaprenyl-6-methoxyphenol | cytosol | 4.1.1.- | - | -

Subsystem: ubiquinol-8 biosynthesis (eukaryotic)